One subsystem of Escherichia_coli_str__K-12_substr__MG1655_SEED_model (cdanielmachado/carveme_paper), a genome-scale metabolic model of Escherichia coli: 19 reactions and 29 genes.
The model file names no subsystems; reactions are grouped by the subsystem or pathway that their identifiers have in BiGG, VMH, KEGG or MetaCyc, so a group may be only a fragment of its pathway.

1. Glycerate NAD plus oxidoreductase, EC 1.1.1.60
   NAD + Glycerate <=> NADH + H+ + Tartronate semialdehyde  (cytosol_0)
   Genes: (garR or glxR) or (glxR or garR)

2. hydroxypyruvate aldose ketose isomerase, EC 5.3.1.22
   Hydroxypyruvate <=> Tartronate semialdehyde  (cytosol_0)
   Genes: hyi or ygbM

3. Glycerate NADP plus oxidoreductase, EC 1.1.1.60
   NADP + Glycerate <=> NADPH + H+ + Tartronate semialdehyde  (cytosol_0)
   Genes: (garR or glxR) or (glxR or garR)

4. isocitrate glyoxylate lyase succinate forming, EC 4.1.3.1
   Isocitrate <=> Succinate + Glyoxalate  (cytosol_0)
   Genes: aceA

5. glyoxylate carboxy lyase dimerizing tartronate semialdehyde forming, EC 4.1.1.47
   2 Glyoxalate + H+ => CO2 + Tartronate semialdehyde  (cytosol_0)
   Genes: gcl

6. 4 hydroxy 2 oxoglutarate glyoxylate lyase pyruvate forming, EC 4.1.3.16, 4.1.3.42
   4-Hydroxy-2-oxoglutarate <=> Pyruvate + Glyoxalate  (cytosol_0)
   Genes: (eda and eda) or eda

7. 2 oxoglutarate glyoxylate succinaldehydetransferase decarboxylating, EC 2.2.1.5
   CO2 + 2-Hydroxy-3-oxoadipate <=> 2-Oxoglutarate + Glyoxalate + H+  (cytosol_0)
   Genes: menD

8. R tartrate hydro lyase oxaloacetate forming, EC 4.2.1.32
   Tartrate => H2O + Oxaloacetate  (cytosol_0)
   Genes: ttdB or ttdA

9. rxn03440, EC 4.2.1.148
   L-erythro-3-Methylmalyl-CoA <=> H2O + Mesaconyl-CoA  (cytosol_0)
   Genes: fadB or fadJ

10. hydrogen-peroxide:hydrogen-peroxide oxidoreductase, EC 1.11.1.21, 1.11.1.6
   2 H2O2 => 2 H2O + O2  (cytosol_0)
   Genes: (katG or katE) or (katE or katG)

11. tartrate dehydrogenase, EC 1.1.1.93
   NAD + Tartrate <=> NADH + H+ + Oxaloglycolate  (cytosol_0)
   Genes: (dmlA and dmlA) or dmlA

12. meso-Tartaric acid:NAD+ oxidoreductase, EC 1.1.1.93
   NAD + meso-Tartrate <=> NADH + H+ + Oxaloglycolate  (cytosol_0)
   Genes: (dmlA and dmlA) or dmlA

13. 10-Formyltetrahydrofolate amidohydrolase, EC 3.5.1.10
   H2O + 10-Formyltetrahydrofolate => Formate + H+ + Tetrahydrofolate  (cytosol_0)
   Genes: purU

14. Formate:NAD+ oxidoreductase, EC 1.17.1.9, 1.2.1.2
   NAD + Formate => NADH + CO2  (cytosol_0)
   Genes: fdnI or fdnG or fdnH or ydeP or fdoG or fdoI or fdoH or fdhD

15. glycine synthase, EC 1.4.4.2, 1.8.1.4, 2.1.2.10
   NAD + Glycine + Tetrahydrofolate <=> NADH + CO2 + NH3 + 5-10-Methylenetetrahydrofolate  (cytosol_0)
   Genes: purN

16. 2-Phosphoglycolate phosphohydrolase, EC 3.1.3.18
   H2O + 2-Phosphoglycolate => Phosphate + Glycolate  (cytosol_0)
   Genes: gph

17. Glycolate oxygen 2 oxidoreductase, EC 1.1.3.15
   O2 + Glycolate => H2O2 + Glyoxalate  (cytosol_0)
   Genes: unknown gene and glcD

18. 1 2 Ethanediol NAD plus oxidoreductase, EC 1.1.1.77
   NAD + 1,2-Ethanediol <=> NADH + H+ + Glycolaldehyde  (cytosol_0)
   Genes: fucO

19. glycolaldehyde:NAD+ oxidoreductase, EC 1.2.1.21
   H2O + NAD + Glycolaldehyde => NADH + 2 H+ + Glycolate  (cytosol_0)
   Genes: aldA

Subsystem: Glyoxylate and dicarboxylate metabolism